Microbial metabolism in diverse environments - Amaranthus tricolor (tampala) (part 1 of 2)
KEGG pathway atri01120
Organism: Amaranthus tricolor (tampala) (Eukaryotes > Plants > Eudicots > Amaranth family)
Genes are placed on KEGG's reference pathway by orthology. The organism may not use every step.
Class: Pathway map

Reductive pentose phosphate cycle (Calvin cycle) (module M00165, complete in this genome)
1. CO2 + D-Ribulose 1,5-bisphosphate <=> 3-Phospho-D-glycerate. D-Ribulose 1,5-bisphosphate + CO2 + H2O <=> 2 3-Phospho-D-glycerate (R00024, EC 4.1.1.39). Catalysed by ribulose-bisphosphate carboxylase large chain: 130797907, 130802072, 130802106, 130811455, 130815221, 130818622, 130820217, 130820320, 130826604, 130826959, 130827057, 130827083, rbcL (73918798); ribulose-bisphosphate carboxylase small chain: 130798702, 130802294, 130804303, 130804681, 130804684, 130806805.
2. 3-Phospho-D-glycerate <=> 3-Phospho-D-glyceroyl phosphate. ATP + 3-Phospho-D-glycerate <=> ADP + 3-Phospho-D-glyceroyl phosphate (R01512, EC 2.7.2.3). Catalysed by phosphoglycerate kinase: 130802901, 130803457, 130804060, 130827599.
3. 3-Phospho-D-glyceroyl phosphate <=> D-Glyceraldehyde 3-phosphate. D-Glyceraldehyde 3-phosphate + Orthophosphate + NAD+ <=> 3-Phospho-D-glyceroyl phosphate + NADH + H+ (R01061, EC 1.2.1.12). Catalysed by glyceraldehyde 3-phosphate dehydrogenase (phosphorylating): 130797678, 130799967, 130802907, 130808905, 130808906, 130821447. Alternatively: D-Glyceraldehyde 3-phosphate + Orthophosphate + NADP+ <=> 3-Phospho-D-glyceroyl phosphate + NADPH + H+ (R01063, EC 1.2.1.13). Catalysed by glyceraldehyde-3-phosphate dehydrogenase (NADP+) (phosphorylating): 130810419, 130817321, 130828347.
4. D-Glyceraldehyde 3-phosphate <=> Glycerone phosphate (R01015, EC 5.3.1.1). Catalysed by triosephosphate isomerase (TIM): 130803253, 130803536, 130803551, 130803601.
5. D-Glyceraldehyde 3-phosphate + Glycerone phosphate <=> D-Fructose 1,6-bisphosphate. D-Fructose 1,6-bisphosphate <=> Glycerone phosphate + D-Glyceraldehyde 3-phosphate (R01068, EC 4.1.2.13). Catalysed by fructose-bisphosphate aldolase, class I: 130806468, 130807340, 130812857, 130813248, 130824276, 130827193.
6. D-Fructose 1,6-bisphosphate <=> D-Fructose 6-phosphate. D-Fructose 1,6-bisphosphate + H2O <=> D-Fructose 6-phosphate + Orthophosphate (R00762, EC 3.1.3.11). Catalysed by fructose-1,6-bisphosphatase I: 130806732, 130810142, 130814104.
7. D-Fructose 6-phosphate + D-Glyceraldehyde 3-phosphate <=> D-Erythrose 4-phosphate + D-Xylulose 5-phosphate (R01067, EC 2.2.1.1). Catalysed by transketolase: 130806970, 130811497, 130825384.
8. D-Erythrose 4-phosphate + Glycerone phosphate <=> Sedoheptulose 1,7-bisphosphate. Sedoheptulose 1,7-bisphosphate <=> Glycerone phosphate + D-Erythrose 4-phosphate (R01829, EC 4.1.2.13). Catalysed by fructose-bisphosphate aldolase, class I: 130806468, 130807340, 130812857, 130813248, 130824276, 130827193.
9. From the product of step 7: D-Erythrose 4-phosphate + D-Fructose 6-phosphate <=> Sedoheptulose 7-phosphate + D-Glyceraldehyde 3-phosphate. Sedoheptulose 7-phosphate + D-Glyceraldehyde 3-phosphate <=> D-Erythrose 4-phosphate + D-Fructose 6-phosphate (R08575, EC 2.2.1.2). Catalysed by transaldolase: 130801287, 130809031.
10. From the product of step 8: Sedoheptulose 1,7-bisphosphate <=> Sedoheptulose 7-phosphate. Sedoheptulose 1,7-bisphosphate + H2O <=> Sedoheptulose 7-phosphate + Orthophosphate (R01845, EC 3.1.3.37). Catalysed by sedoheptulose-bisphosphatase: 130803008.
11. Sedoheptulose 7-phosphate + D-Glyceraldehyde 3-phosphate <=> D-Ribose 5-phosphate + D-Xylulose 5-phosphate (R01641, EC 2.2.1.1). Catalysed by transketolase: 130806970, 130811497, 130825384.
12. D-Ribose 5-phosphate <=> D-Ribulose 5-phosphate (R01056, EC 5.3.1.6). Catalysed by ribose 5-phosphate isomerase A: 130828101, 130828758.
13. From the product of step 11: D-Xylulose 5-phosphate <=> D-Ribulose 5-phosphate. D-Ribulose 5-phosphate <=> D-Xylulose 5-phosphate (R01529, EC 5.1.3.1). Catalysed by ribulose-phosphate 3-epimerase: 130797571, 130800541, 130804883.
14. D-Ribulose 5-phosphate <=> D-Ribulose 1,5-bisphosphate. ATP + D-Ribulose 5-phosphate <=> ADP + D-Ribulose 1,5-bisphosphate (R01523, EC 2.7.1.19). Catalysed by phosphoribulokinase: 130799123, 130801254.

Pentose phosphate pathway (Pentose phosphate cycle) (module M00004, complete in this genome)
1. beta-D-Glucose 6-phosphate <=> D-Glucono-1,5-lactone 6-phosphate. beta-D-Glucose 6-phosphate + NADP+ <=> D-Glucono-1,5-lactone 6-phosphate + NADPH + H+ (R02736, EC 1.1.1.363, 1.1.1.49). Catalysed by glucose-6-phosphate 1-dehydrogenase: 130797200, 130806052, 130808682, 130818185, 130820842. Alternatively: beta-D-Glucose 6-phosphate + NAD+ <=> D-Glucono-1,5-lactone 6-phosphate + NADH + H+ (R10907, EC 1.1.1.363). Catalysed by glucose-6-phosphate 1-dehydrogenase: 130797200, 130806052, 130808682, 130818185, 130820842.
2. D-Glucono-1,5-lactone 6-phosphate <=> 6-Phospho-D-gluconate. D-Glucono-1,5-lactone 6-phosphate + H2O <=> 6-Phospho-D-gluconate (R02035, EC 3.1.1.31). Catalysed by 6-phosphogluconolactonase: 130802442, 130802452, 130809371, 130821399.
3. 6-Phospho-D-gluconate <=> D-Ribulose 5-phosphate. 6-Phospho-D-gluconate + NADP+ <=> D-Ribulose 5-phosphate + CO2 + NADPH + H+ (R01528, EC 1.1.1.44). Catalysed by 6-phosphogluconate dehydrogenase: 130801189, 130809245, 130821064. Alternatively: 6-Phospho-D-gluconate + NAD+ <=> D-Ribulose 5-phosphate + CO2 + NADH + H+ (R10221, EC 1.1.1.343). Catalysed by 6-phosphogluconate dehydrogenase: 130801189, 130809245, 130821064.
4. D-Ribulose 5-phosphate <=> D-Xylulose 5-phosphate. Reaction R01529 (130797571, 130800541, 130804883), as in step 13 of module M00165.
5. From the product of step 3: D-Ribulose 5-phosphate <=> D-Ribose 5-phosphate. Reaction R01056 (130828101, 130828758), as in step 12 of module M00165.
6. D-Ribose 5-phosphate + D-Xylulose 5-phosphate <=> Sedoheptulose 7-phosphate + D-Glyceraldehyde 3-phosphate. Reaction R01641 (130806970, 130811497, 130825384), as in step 11 of module M00165.
7. Sedoheptulose 7-phosphate + D-Glyceraldehyde 3-phosphate <=> D-Erythrose 4-phosphate + D-Fructose 6-phosphate. Reaction R08575 (130801287, 130809031), as in step 9 of module M00165.
8. D-Erythrose 4-phosphate + D-Xylulose 5-phosphate <=> D-Fructose 6-phosphate + D-Glyceraldehyde 3-phosphate. Reaction R01067 (130806970, 130811497, 130825384), as in step 7 of module M00165.
9. D-Fructose 6-phosphate <=> alpha-D-Glucose 6-phosphate. alpha-D-Glucose 6-phosphate <=> D-Fructose 6-phosphate (R13199, EC 5.3.1.9). Catalysed by glucose-6-phosphate isomerase: 130799827, 130809828.
10. alpha-D-Glucose 6-phosphate <=> beta-D-Glucose 6-phosphate (R02739, EC 5.1.3.15, 5.3.1.9). Catalysed by glucose-6-phosphate 1-epimerase: 130799500, 130801557, 130811396, 130814842, 130821159, 130821216, 130824477; glucose-6-phosphate isomerase: 130799827, 130809828.

C4-dicarboxylic acid cycle, NAD - malic enzyme type (module M00171, complete in this genome)
1. Phosphoenolpyruvate <=> Oxaloacetate. Orthophosphate + Oxaloacetate <=> H2O + Phosphoenolpyruvate + CO2 (R00345, EC 4.1.1.31). Catalysed by phosphoenolpyruvate carboxylase: 130806734, 130807487, 130817473, 130821049.
2. Oxaloacetate <=> L-Aspartate. L-Aspartate + 2-Oxoglutarate <=> Oxaloacetate + L-Glutamate (R00355, EC 2.6.1.1). Catalysed by aspartate aminotransferase, cytoplasmic: 130802846, 130814968; aspartate aminotransferase, mitochondrial: 130806227.
3. L-Aspartate <=> Oxaloacetate. Reaction R00355 (130802846, 130814968, 130806227), as in step 2 of module M00171.
4. Oxaloacetate <=> (S)-Malate. (S)-Malate + NAD+ <=> Oxaloacetate + NADH + H+ (R00342, EC 1.1.1.37). Catalysed by malate dehydrogenase: 130809460, 130810481; malate dehydrogenase: 130799129, 130807353, 130808194, 130814494, 130817461, 130821375.
5. (S)-Malate <=> Pyruvate. (S)-Malate + NAD+ <=> Pyruvate + CO2 + NADH + H+ (R00214, EC 1.1.1.39). Catalysed by malate dehydrogenase (decarboxylating): 130809856, 130810412, 130810413.
6. Pyruvate <=> L-Alanine. L-Alanine + 2-Oxoglutarate <=> Pyruvate + L-Glutamate (R00258, EC 2.6.1.2). Catalysed by alanine transaminase: 130813582, 130827148, 130827150; glutamate--glyoxylate aminotransferase: 130809168, 130820856.
7. L-Alanine <=> Pyruvate. Reaction R00258 (130813582, 130827148, 130827150, 130809168, 130820856), as in step 6 of module M00171.
8. Pyruvate <=> Phosphoenolpyruvate. ATP + Pyruvate + Orthophosphate <=> AMP + Phosphoenolpyruvate + Diphosphate (R00206, EC 2.7.9.1). Catalysed by pyruvate, orthophosphate dikinase: 130798039.

C4-dicarboxylic acid cycle, NADP - malic enzyme type (module M00172, complete in this genome)
1. Phosphoenolpyruvate <=> Oxaloacetate. Reaction R00345 (130806734, 130807487, 130817473, 130821049), as in step 1 of module M00171.
2. Oxaloacetate <=> (S)-Malate. (S)-Malate + NADP+ <=> Oxaloacetate + NADPH + H+ (R00343, EC 1.1.1.82). Catalysed by malate dehydrogenase (NADP+): 130818176.
3. (S)-Malate <=> Pyruvate + CO2. (S)-Malate + NADP+ <=> Pyruvate + CO2 + NADPH + H+ (R00216, EC 1.1.1.40). Catalysed by malate dehydrogenase (oxaloacetate-decarboxylating)(NADP+): 130799616, 130804575, 130815809, 130824640.
4. Pyruvate <=> Phosphoenolpyruvate. Reaction R00206 (130798039), as in step 8 of module M00171.

Assimilatory nitrate reduction, nitrate => ammonia (module M00531, complete in this genome)
1. Nitrate <=> Nitrite. Nitrite + NAD+ + H2O <=> Nitrate + NADH + H+ (R00794, EC 1.7.1.1, 1.7.1.2). Catalysed by nitrate reductase (NAD(P)H): 130810316. Alternatively: Nitrite + NADP+ + H2O <=> Nitrate + NADPH + H+ (R00796, EC 1.7.1.2, 1.7.1.3). Catalysed by nitrate reductase (NAD(P)H): 130810316.
2. Nitrite <=> Ammonia. Ammonia + 2 H2O + 6 Oxidized ferredoxin <=> Nitrite + 6 Reduced ferredoxin + 6 H+ (R00790, EC 1.7.7.1). Catalysed by ferredoxin-nitrite reductase: 130809420, 130817507.

Further reactions
  Acetyl-CoA <=> Malonyl-CoA. ATP + Acetyl-CoA + HCO3- <=> ADP + Orthophosphate + Malonyl-CoA (R00742, EC 6.4.1.2). Catalysed by acetyl-CoA carboxylase, biotin carboxylase subunit: 130815077, 130824375; acetyl-CoA carboxylase carboxyl transferase subunit alpha: 130803468, 130810228; acetyl-CoA carboxylase carboxyl transferase subunit beta: 130797914, 130802105, 130811453, 130813169, 130826954, accD (73918799); acetyl-CoA carboxylase biotin carboxyl carrier protein: 130798332, 130811217; acetyl-CoA carboxylase / biotin carboxylase 1: 130810060.
  3-Hydroxypropionyl-CoA <=> Propenoyl-CoA. 3-Hydroxypropionyl-CoA <=> Propenoyl-CoA + H2O (R03045, EC 4.2.1.17). Catalysed by enoyl-CoA hydratase: 130825223.
  Succinate <=> Fumarate. Quinone + Succinate <=> Hydroquinone + Fumarate (R02164, EC 1.3.5.1). Catalysed by succinate dehydrogenase (ubiquinone) flavoprotein subunit: 130807412, 130820825; succinate dehydrogenase (ubiquinone) iron-sulfur subunit: 130805210, 130806716, 130808408; succinate dehydrogenase (ubiquinone) cytochrome b560 subunit: 130805000, 130806527.
  Fumarate <=> (S)-Malate. (S)-Malate <=> Fumarate + H2O (R01082, EC 4.2.1.2). Catalysed by fumarate hydratase, class II: 130813953.
  Succinate semialdehyde <=> 4-Hydroxybutanoic acid. 4-Hydroxybutanoic acid + NADP+ <=> Succinate semialdehyde + H+ + NADPH (R09281, EC 1.1.1.-). Catalysed by glyoxylate/succinic semialdehyde reductase: 130798493, 130813237.
  Crotonoyl-CoA <=> (S)-3-Hydroxybutanoyl-CoA. (S)-3-Hydroxybutanoyl-CoA <=> Crotonoyl-CoA + H2O (R03026, EC 4.2.1.17). Catalysed by enoyl-CoA hydratase: 130825223.
  Acetoacetyl-CoA <=> Acetyl-CoA. 2 Acetyl-CoA <=> CoA + Acetoacetyl-CoA (R00238, EC 2.3.1.9). Catalysed by acetyl-CoA C-acetyltransferase: 130806058, 130806244, 130808035.
  2-Oxoglutarate <=> Isocitrate. Isocitrate + NADP+ <=> 2-Oxoglutarate + CO2 + NADPH + H+ (R00267, EC 1.1.1.42). Catalysed by isocitrate dehydrogenase: 130801266, 130810290, 130825439.
  Isocitrate <=> cis-Aconitate. Isocitrate <=> cis-Aconitate + H2O (R01900, EC 4.2.1.3). Catalysed by aconitate hydratase: 130818253, 130823623.
  cis-Aconitate <=> Citrate. Citrate <=> cis-Aconitate + H2O (R01325, EC 4.2.1.3). Catalysed by aconitate hydratase: 130818253, 130823623.
  Citrate <=> Acetyl-CoA. ATP + Citrate + CoA <=> ADP + Orthophosphate + Acetyl-CoA + Oxaloacetate (R00352, EC 2.3.3.8). Catalysed by ATP citrate (pro-S)-lyase: 130804573, 130807514, 130820230, 130820443, 130825217.
  Oxaloacetate + Acetyl-CoA <=> Citrate. Citrate + CoA <=> Acetyl-CoA + H2O + Oxaloacetate (R00351, EC 2.3.3.1). Catalysed by citrate synthase: 130806894, 130828951.
  Isocitrate <=> Oxalosuccinate. Isocitrate + NADP+ <=> Oxalosuccinate + NADPH + H+ (R01899, EC 1.1.1.42). Catalysed by isocitrate dehydrogenase: 130801266, 130810290, 130825439.
  Oxalosuccinate <=> 2-Oxoglutarate. Oxalosuccinate <=> 2-Oxoglutarate + CO2 (R00268, EC 1.1.1.42). Catalysed by isocitrate dehydrogenase: 130801266, 130810290, 130825439.
  2-Oxoglutarate <=> L-Glutamate. L-Glutamate + NADP+ + H2O <=> 2-Oxoglutarate + Ammonia + NADPH + H+ (R00248, EC 1.4.1.3, 1.4.1.4). Catalysed by glutamate dehydrogenase (NAD(P)+): 130825026, 130826666; glutamate dehydrogenase (NADP+): 130805842.
  Glycine <=> L-Serine. 5,10-Methylenetetrahydrofolate + Glycine + H2O <=> Tetrahydrofolate + L-Serine (R00945, EC 2.1.2.1). Catalysed by glycine hydroxymethyltransferase: 130804328, 130807399, 130808964, 130811561, 130814629, 130820661, 130821133, 130825852.
  L-Serine <=> Hydroxypyruvate. L-Serine + Glyoxylate <=> Hydroxypyruvate + Glycine (R00588, EC 2.6.1.45). Catalysed by alanine-glyoxylate transaminase / serine-glyoxylate transaminase / serine-pyruvate transaminase: 130828152.
  Hydroxypyruvate <=> D-Glycerate. D-Glycerate + NAD+ <=> Hydroxypyruvate + NADH + H+ (R01388, EC 1.1.1.29, 1.1.1.81). Catalysed by glycerate dehydrogenase: 130798715, 130805246; glyoxylate/hydroxypyruvate reductase: 130803886, 130809850.
  2-Phospho-D-glycerate <=> Phosphoenolpyruvate. 2-Phospho-D-glycerate <=> Phosphoenolpyruvate + H2O (R00658, EC 4.2.1.11). Catalysed by enolase 1/2/3: 130800432, 130826734, 130826735, 130826794.
  5-Carboxy-2-pentenoyl-CoA <=> (3S)-3-Hydroxyadipyl-CoA. 5-Carboxy-2-pentenoyl-CoA + H2O <=> (3S)-3-Hydroxyadipyl-CoA (R06942, EC 4.2.1.17). Catalysed by enoyl-CoA hydratase: 130825223.
  (3S)-3-Hydroxyadipyl-CoA <=> 3-Oxoadipyl-CoA. (3S)-3-Hydroxyadipyl-CoA + NAD+ <=> 3-Oxoadipyl-CoA + NADH + H+ (R06941, EC 1.1.1.157). Catalysed by 3-hydroxybutyryl-CoA dehydrogenase: 130817639.
  Acetate <=> Acetyl-CoA. ATP + Acetate + CoA <=> AMP + Diphosphate + Acetyl-CoA (R00235, EC 6.2.1.1). Catalysed by acetyl-CoA synthetase: 130809185, 130820453; acetate/butyrate---CoA ligase: 130820244.
  Formate + Tetrahydrofolate <=> 10-Formyltetrahydrofolate. Tetrahydrofolate + Formate + ATP <=> ADP + Orthophosphate + 10-Formyltetrahydrofolate (R00943, EC 6.3.4.3). Catalysed by formate--tetrahydrofolate ligase: 130817393.
  5,10-Methylenetetrahydrofolate <=> 5-Methyltetrahydrofolate. 5-Methyltetrahydrofolate + NAD+ <=> 5,10-Methylenetetrahydrofolate + NADH + H+ (R07168, EC 1.5.1.54). Catalysed by methylenetetrahydrofolate reductase (NADH): 130805335.
  (2R)-3-Sulfolactate <=> 3-Sulfopyruvate. (2R)-3-Sulfolactate + NAD+ <=> 3-Sulfopyruvate + NADH + H+ (R07136, EC 1.1.1.37). Catalysed by malate dehydrogenase: 130809460, 130810481; malate dehydrogenase: 130799129, 130807353, 130808194, 130814494, 130817461, 130821375.
  L-Aspartate <=> 4-Phospho-L-aspartate. ATP + L-Aspartate <=> ADP + 4-Phospho-L-aspartate (R00480, EC 2.7.2.4). Catalysed by aspartate kinase: 130820709; bifunctional aspartokinase / homoserine dehydrogenase 1: 130805270.
  4-Phospho-L-aspartate <=> L-Aspartate 4-semialdehyde. L-Aspartate 4-semialdehyde + Orthophosphate + NADP+ <=> 4-Phospho-L-aspartate + NADPH + H+ (R02291, EC 1.2.1.11). Catalysed by aspartate-semialdehyde dehydrogenase: 130810079.
  3-Oxopropanoate <=> Acetyl-CoA. 3-Oxopropanoate + CoA + NAD+ <=> Acetyl-CoA + CO2 + NADH + H+ (R00705, EC 1.2.1.18, 1.2.1.27). Catalysed by malonate-semialdehyde dehydrogenase (acetylating) / methylmalonate-semialdehyde dehydrogenase: 130806353.
  3-Oxopropanoate <=> Acetyl-CoA. 3-Oxopropanoate + CoA + NADP+ <=> Acetyl-CoA + CO2 + NADPH + H+ (R00706, EC 1.2.1.18). Catalysed by malonate-semialdehyde dehydrogenase (acetylating) / methylmalonate-semialdehyde dehydrogenase: 130806353.
  D-Fructose 6-phosphate <=> D-Fructose 1,6-bisphosphate. ATP + D-Fructose 6-phosphate <=> ADP + D-Fructose 1,6-bisphosphate (R00756, EC 2.7.1.11). Catalysed by 6-phosphofructokinase 1: 130800189, 130801244, 130803979, 130807748, 130809149, 130814801, 130823793.
  Oxaloacetate <=> Phosphoenolpyruvate. ATP + Oxaloacetate <=> ADP + Phosphoenolpyruvate + CO2 (R00341, EC 4.1.1.49). Catalysed by phosphoenolpyruvate carboxykinase (ATP): 130808785.
  Sulfate <=> Adenylyl sulfate. ATP + Sulfate <=> Diphosphate + Adenylyl sulfate (R00529, EC 2.7.7.4). Catalysed by 3'-phosphoadenosine 5'-phosphosulfate synthase: 130810356, 130825242.
  Adenylyl sulfate <=> 3'-Phosphoadenylyl sulfate. ATP + Adenylyl sulfate <=> ADP + 3'-Phosphoadenylyl sulfate (R00509, EC 2.7.1.25). Catalysed by adenylylsulfate kinase: 130807704, 130821025, 130825125; 3'-phosphoadenosine 5'-phosphosulfate synthase: 130810356, 130825242.
  Sulfite <=> Hydrogen sulfide. Hydrogen sulfide + 6 Oxidized ferredoxin + 3 H2O <=> Sulfite + 6 Reduced ferredoxin + 6 H+ (R00859, EC 1.8.7.1). Catalysed by sulfite reductase (ferredoxin): 130797366, 130817429.
  Acetaldehyde <=> Acetate. Acetaldehyde + NAD+ + H2O <=> Acetate + NADH + H+ (R00710, EC 1.2.1.3). Catalysed by aldehyde dehydrogenase (NAD+): 130800133, 130807550, 130807561, 130810381, 130820295, 130828166, 130828910; aldehyde dehydrogenase family 7 member A1: 130813767.
  Glycolate <=> Glyoxylate. Glycolate + NADP+ <=> Glyoxylate + NADPH + H+ (R00465, EC 1.1.1.79). Catalysed by glyoxylate/hydroxypyruvate reductase: 130803886, 130809850; glyoxylate/succinic semialdehyde reductase: 130798493, 130813237.
  Glycolate <=> Glyoxylate. Glycolate + Oxygen <=> Glyoxylate + Hydrogen peroxide (R00475, EC 1.1.3.15). Catalysed by (S)-2-hydroxy-acid oxidase: 130818209, 130823105, 130823106, 130827594, 130828899.
  Glycolate <=> Glyoxylate. Glycolate + NAD+ <=> Glyoxylate + NADH + H+ (R00717, EC 1.1.1.29). Catalysed by glycerate dehydrogenase: 130798715, 130805246.
  3-Hydroxypropanoate <=> 3-Oxopropanoate. 3-Hydroxypropanoate + NAD+ <=> 3-Oxopropanoate + NADH + H+ (R01608, EC 1.1.1.59). Catalysed by 3-hydroxyisobutyrate/3-hydroxypropionate dehydrogenase: 130823881.
  Succinate <=> Succinyl-CoA. ITP + Succinate + CoA <=> IDP + Orthophosphate + Succinyl-CoA (R00727, EC 6.2.1.4). Catalysed by succinyl-CoA synthetase alpha subunit: 130805027, 130805825; succinyl-CoA synthetase beta subunit: 130823131.
  Fumarate + Acetoacetate <=> 4-Fumarylacetoacetate. Acetoacetate + Fumarate <=> 4-Fumarylacetoacetate + H2O (R01364, EC 3.7.1.2). Catalysed by fumarylacetoacetase: 130815082.
  (S)-Malate <=> Glyoxylate. (S)-Malate + CoA <=> Acetyl-CoA + H2O + Glyoxylate (R00472, EC 2.3.3.9). Catalysed by malate synthase: 130797673.
  Pyruvate <=> Phosphoenolpyruvate. ATP + Pyruvate <=> ADP + Phosphoenolpyruvate (R00200, EC 2.7.1.40). Catalysed by pyruvate kinase: 130798558, 130799169, 130806512, 130812658, 130813769, 130817628, 130825257, 130826134, 130826761.
  Pyruvate <=> Acetyl-CoA. Pyruvate + CoA + NAD+ <=> Acetyl-CoA + CO2 + NADH + H+ (R00209, EC 1.2.1.104). Catalysed by pyruvate dehydrogenase E1 component subunit alpha: 130807683, 130810206, 130820965; pyruvate dehydrogenase E1 component subunit beta: 130798784, 130800293, 130816064, 130820592; dihydrolipoyl dehydrogenase: 130804390, 130804408, 130811506; pyruvate dehydrogenase E2 component (dihydrolipoyllysine-residue acetyltransferase): 130807469, 130809912, 130810146, 130810271.
  (S)-3-Hydroxybutanoyl-CoA <=> Acetoacetyl-CoA. (S)-3-Hydroxybutanoyl-CoA + NADP+ <=> Acetoacetyl-CoA + NADPH + H+ (R01976, EC 1.1.1.157). Catalysed by 3-hydroxybutyryl-CoA dehydrogenase: 130817639.
  L-Glutamate <=> L-Glutamine. 2 L-Glutamate + 2 Oxidized ferredoxin <=> L-Glutamine + 2-Oxoglutarate + 2 Reduced ferredoxin + 2 H+ (R00021, EC 1.4.7.1). Catalysed by glutamate synthase (ferredoxin): 130826142, 130827301.
  L-Glutamate <=> L-Glutamine. 2 L-Glutamate + NAD+ <=> L-Glutamine + 2-Oxoglutarate + NADH + H+ (R00093, EC 1.4.1.14). Catalysed by glutamate synthase (NADH): 130806671.
  L-Glutamate <=> 2-Oxoglutarate. L-Glutamate + NAD+ + H2O <=> 2-Oxoglutarate + Ammonia + NADH + H+ (R00243, EC 1.4.1.3). Catalysed by glutamate dehydrogenase (NAD(P)+): 130825026, 130826666.
  2-Oxoglutarate <=> Succinyl-CoA. 2-Oxoglutarate + CoA + NAD+ <=> Succinyl-CoA + CO2 + NADH + H+ (R08549, EC 1.2.1.105). Catalysed by 2-oxoglutarate dehydrogenase E1 component: 130806495, 130828751; dihydrolipoyl dehydrogenase: 130804390, 130804408, 130811506; 2-oxoglutarate dehydrogenase E2 component (dihydrolipoamide succinyltransferase): 130815428, 130818279, 130824535.
  L-Glutamate <=> 4-Aminobutanoate. L-Glutamate <=> 4-Aminobutanoate + CO2 (R00261, EC 4.1.1.15). Catalysed by glutamate decarboxylase: 130799269, 130801267, 130805050, 130820555, 130823126, 130823128, 130824387.
  4-Aminobutanoate <=> Succinate semialdehyde. 4-Aminobutanoate + Pyruvate <=> Succinate semialdehyde + L-Alanine (R10178, EC 2.6.1.96). Catalysed by 4-aminobutyrate---pyruvate transaminase: 130823753.
  L-Glutamate <=> L-Glutamyl-tRNA(Glu). tRNA(Glu) + L-Glutamate + ATP <=> L-Glutamyl-tRNA(Glu) + Diphosphate + AMP (R05578, EC 6.1.1.17). Catalysed by glutamyl-tRNA synthetase: 130800214, 130825570.
  L-Glutamyl-tRNA(Glu) <=> (S)-4-Amino-5-oxopentanoate. L-Glutamyl-tRNA(Glu) + NADPH + H+ <=> (S)-4-Amino-5-oxopentanoate + tRNA(Glu) + NADP+ (R04109, EC 1.2.1.70). Catalysed by glutamyl-tRNA reductase: 130798980, 130811419.
  (S)-4-Amino-5-oxopentanoate <=> 5-Aminolevulinate. 5-Aminolevulinate <=> (S)-4-Amino-5-oxopentanoate (R02272, EC 5.4.3.8). Catalysed by glutamate-1-semialdehyde 2,1-aminomutase: 130799934.
  5-Aminolevulinate <=> Porphobilinogen. 2 5-Aminolevulinate <=> Porphobilinogen + 2 H2O (R00036, EC 4.2.1.24). Catalysed by porphobilinogen synthase: 130827390.
  Porphobilinogen <=> Hydroxymethylbilane. 4 Porphobilinogen + H2O <=> Hydroxymethylbilane + 4 Ammonia (R00084, EC 2.5.1.61). Catalysed by hydroxymethylbilane synthase: 130800635, 130818849.
